Cardiolipin Biosynthesis CL(i-13:0/a-15:0/i-16:0/18:2(9Z,11Z)) (SMP0055766, PW056683)

Organism: Homo sapiens
Category: Disease

Reactions:
1. NADH + Dihydroxyacetone phosphate + Hydrogen Ion => NAD + Glycerol 3-phosphate; enzyme: Glycerol-3-phosphate dehydrogenase [NAD(+)], cytoplasmic (GPD1)
2. Isotridecanoyl-CoA + Glycerol 3-phosphate => Coenzyme A + LPA(i-13:0/0:0); enzyme: Glycerol-3-phosphate acyltransferase 1, mitochondrial (GPAM)
3. LPA(i-13:0/0:0) + Anteisopentadecanoyl-CoA => Coenzyme A + PA(i-13:0/a-15:0); enzyme: 1-acyl-sn-glycerol-3-phosphate acyltransferase epsilon (AGPAT5)
4. Cytidine triphosphate + PA(i-13:0/a-15:0) => CDP-DG(i-13:0/a-15:0) + Pyrophosphate; enzyme: Phosphatidate cytidylyltransferase 2 (CDS2); EC 2.7.7.41
5. CDP-DG(i-13:0/a-15:0) + Glycerol 3-phosphate => PGP(i-13:0/a-15:0) + Cytidine monophosphate; enzyme: CDP-diacylglycerol--glycerol-3-phosphate 3-phosphatidyltransferase, mitochondrial (PGS1); EC 2.7.8.5
6. PGP(i-13:0/a-15:0) + Water => PG(i-13:0/a-15:0) + Phosphate; enzyme: Phosphatidylglycerophosphatase and protein-tyrosine phosphatase 1 (PTPMT1)
7. CDP-DG(i-16:0/18:2(9Z,11Z)) + PG(i-13:0/a-15:0) => Cytidine monophosphate + CL(i-13:0/a-15:0/i-16:0/18:2(9Z,11Z)); enzyme: Cardiolipin synthase (CRLS1)

Linked pathways:
Glycolysis via Dihydroxyacetone phosphate

Proteins:
Phosphatidate cytidylyltransferase 2 (CDS2, O95674); Cardiolipin synthase (CRLS1, Q9UJA2); CDP-diacylglycerol--glycerol-3-phosphate 3-phosphatidyltransferase, mitochondrial (PGS1, Q32NB8); Glycerol-3-phosphate acyltransferase 1, mitochondrial (GPAM, Q9HCL2); Glycerol-3-phosphate dehydrogenase [NAD(+)], cytoplasmic (GPD1, P21695); Phosphatidylglycerophosphatase and protein-tyrosine phosphatase 1 (PTPMT1, Q8WUK0); 1-acyl-sn-glycerol-3-phosphate acyltransferase epsilon (AGPAT5, Q9NUQ2)

Metabolites:
Anteisopentadecanoyl-CoA; CDP-DG(i-13:0/a-15:0); CDP-DG(i-16:0/18:2(9Z,11Z)); CL(i-13:0/a-15:0/i-16:0/18:2(9Z,11Z)); Coenzyme A; Cytidine monophosphate; Cytidine triphosphate; Dihydroxyacetone phosphate; Glycerol 3-phosphate; Hydrogen Ion; Isotridecanoyl-CoA; LPA(i-13:0/0:0); NAD; NADH; PA(i-13:0/a-15:0); PG(i-13:0/a-15:0); PGP(i-13:0/a-15:0); Phosphate; Pyrophosphate; Water

Summary:
Cardiolipin (CL) is an important component of the inner mitochondrial membrane where it constitutes about 20% of the total lipid composition. It is essential for the optimal function of numerous enzymes that are involved in mitochondrial energy metabolism. (Wikipedia) Cardiolipin biosynthesis occurs mainly in the mitochondria, but there also exists an alternative synthesis route for CDP-diacylglycerol that takes place in the endoplasmic reticulum. This second route may supplement this pathway. All membrane-localized enzymes are coloured dark green in the image. First, dihydroxyacetone phosphate (or glycerone phosphate) from glycolysis is used by the cytosolic enzyme glycerol-3-phosphate dehydrogenase [NAD(+)] to synthesize sn-glycerol 3-phosphate. Second, the mitochondrial outer membrane enzyme glycerol-3-phosphate acyltransferase esterifies an acyl-group to the sn-1 position of sn-glycerol 3-phosphate to form 1-acyl-sn-glycerol 3-phosphate (lysophosphatidic acid or LPA). Third, the enzyme 1-acyl-sn-glycerol-3-phosphate acyltransferase converts LPA into phosphatidic acid (PA or 1,2-diacyl-sn-glycerol 3-phosphate) by esterifying an acyl-group to the sn-2 position of the glycerol backbone. PA is then transferred to the inner mitochondrial membrane to continue cardiolipin synthesis. Fourth, magnesium-dependent phosphatidate cytidylyltransferase catalyzes the conversion of PA into CDP-diacylglycerol. Fifth, CDP-diacylglycerol--glycerol-3-phosphate 3-phosphatidyltransferase synthesizes phosphatidylglycerophosphate (PGP). Sixth, phosphatidylglycerophosphatase and protein-tyrosine phosphatase dephosphorylates PGP to form phosphatidylglycerol (PG). Last, cardiolipin synthase catalyzes the synthesis of cardiolipin by transferring a phosphatidyl group from a second CDP-diacylglycerol to PG. It requires a divalent metal cation cofactor. Newly synthesized cardiolipins undergo remodeling, a process carried out by the enzyme tafazzin. A mutated tafazzin gene disrupts this post-synthetic remodeling and causes Barth syndrome (BTHS), an X-linked human disease (PMID: 16973164). BTHS patients seem to lack acyl specificity and consequently, many potential cardiolipin species can exist (PMID: 16226238).

References:
PMID 16678169, PMID 21173190, PMID 22409430, PMID 18238778, PMID 16460752, PMID 24549054, PMID 7772607, PMID 14702039, PMID 17974005